A KEGG organism pathway
Organism: Bifidobacterium animalis RH (Prokaryotes > Bacteria > Actinomycetota > Bifidobacterium)
The steps and any description are KEGG's general ones. This genome's genes are matched to them by orthology.

Reactions:
* Acetyl-CoA => Malonyl-CoA. ATP + Acetyl-CoA + HCO3- <=> ADP + Orthophosphate + Malonyl-CoA (R00742, EC 6.4.1.2). Catalysed by acetyl-CoA/propionyl-CoA/long-chain acyl-CoA carboxylase, biotin carboxylase, biotin carboxyl carrier protein: EN10_00725, EN10_01600.
* Malonyl-CoA + Acyl-carrier protein => Malonyl-[acyl-carrier protein]. Malonyl-CoA + Acyl-carrier protein <=> CoA + Malonyl-[acyl-carrier protein] (R01626, EC 2.3.1.-). Catalysed by fatty acid synthase, bacteria type: EN10_01610.
* Very-long-chain acyl-CoA => Very-long-chain alpha-carboxyacyl-CoA. ATP + Very-long-chain acyl-CoA + HCO3- <=> ADP + Orthophosphate + Very-long-chain alpha-carboxyacyl-CoA (R13256, EC 6.4.1.-). Catalysed by acetyl-CoA/propionyl-CoA/long-chain acyl-CoA carboxylase, biotin carboxylase, biotin carboxyl carrier protein: EN10_00725, EN10_01600.
* Apo-[acyl-carrier protein] => Acyl-carrier protein. CoA + Apo-[acyl-carrier protein] <=> Adenosine 3',5'-bisphosphate + Acyl-carrier protein (R01625, EC 2.7.8.7). Catalysed by holo-[acyl-carrier protein] synthase: EN10_01615.

This pathway is Mycolic acid biosynthesis - Bifidobacterium animalis RH.
KEGG pathway banm00074
Class: Metabolism > Lipid metabolism
